One subsystem of 1196167.3 (emmamglass/PATHGENN), a genome-scale metabolic model of Listeria monocytogenes serotype 1/2a str. 10-4754: 8 reactions and 8 genes.
The model file names no subsystems; reactions are grouped by the subsystem or pathway that their identifiers have in BiGG, VMH, KEGG or MetaCyc, so a group may be only a fragment of its pathway.
The model names genes by KEGG entries, such as lmo:lmo1072. These are probably homologs, not this organism's own genes.

- Pyruvate + H2CO3 + ATP => Oxaloacetate + ADP + Phosphate + H+ in the cytosol. Pyruvic Carboxylase (EC 6.4.1.1), encoded by lmo:lmo1072.
- H2O + Acetyl-CoA + Oxaloacetate => CoA + H+ + Citrate in the cytosol. Citrate Synthase (EC 2.3.3.1, 2.3.3.16, 2.3.3.3), encoded by lmo:lmo1567.
- Citrate <=> H2O + cis-Aconitate in the cytosol. Aconitate Hydratase (EC 4.2.1.3, 4.2.1.4), encoded by lmn:LM5578_1788.
- cis-Aconitate + H2O <=> Isocitrate in the cytosol. Aconitate Hydratase, Cytoplasmic, Putative / Citrate Hydro-Lyase/Aconitase, Putative (EC 4.2.1.3), encoded by lmn:LM5578_1788.
- NADP + Isocitrate <=> NADPH + H+ + Oxalosuccinate in the cytosol. Isocitrate:Nadp+ Oxidoreductase (EC 1.1.1.42), encoded by lmo:lmo1566.
- Oxalosuccinate + H+ => CO2 + 2-Oxoglutarate in the cytosol. IDH (ambiguous) (EC 1.1.1.42, 4.1.1.-), encoded by lmo:lmo1566.
- Q + Succinate <=> QH2 + Fumarate in the cytosol. Complex_II (EC 1.3.5.1), encoded by law:LACWKB8_0528 or lmn:LM5578_0390.
- L-Malate <=> H2O + Fumarate in the cytosol. Fumarate Hydratase (EC 4.2.1.2), encoded by ccv:CCV52592_0433 or lms:LMLG_0883.

Genes: lmo:lmo1072, law:LACWKB8_0528, lmn:LM5578_0390, lmn:LM5578_1788, lmo:lmo1567, ccv:CCV52592_0433, lms:LMLG_0883, lmo:lmo1566

Subsystem: Citrate cycle (TCA cycle)